Terpenoid backbone biosynthesis in Natronococcus occultus SP4
Subsystem of Path2Models BMID000000142326, a genome-scale metabolic model of Natronococcus occultus SP4. It holds 12 reactions and 17 genes.
The model assigns no subsystems; reactions are grouped by the KEGG pathway of their KEGG reaction, so a group may be only a fragment of its pathway. Arrows are two-way because the pipeline did not curate directions.

- H(+) + CoA + (3S)-3-hydroxy-3-methylglutaryl-CoA(5-) <=> acetoacetyl-CoA(4-) + H2O + acetyl-CoA(4-) in the intracellular. acetyl-CoA:acetoacetyl-CoA C-acetyltransferase (thioester-hydrolysing, carboxymethyl-forming) (EC 2.3.3.10, 4.1.3.5), encoded by hmgB. KEGG R01978.
- CoA + acetoacetyl-CoA(4-) <=> 2 acetyl-CoA(4-) in the intracellular. Acetyl-CoA:acetyl-CoA C-acetyltransferase (EC 2.3.1.16, 2.3.1.9), encoded by NATOC_RS02620 or NATOC_RS03660 or NATOC_RS07285 or NATOC_RS09345 or NATOC_RS13905 or NATOC_RS15315. KEGG R00238.
- H(+) + (R)-5-phosphonatomevalonate(3-) + ADP <=> ATP + (R)-mevalonate in the intracellular. ATP:(R)-mevalonate 5-phosphotransferase (EC 2.7.1.36), encoded by mvk. KEGG R02245.
- 2 H(+) + (3S)-3-hydroxy-3-methylglutaryl-CoA(5-) + 2 NADPH <=> CoA + (R)-mevalonate + 2 NADP(+) in the intracellular. (R)-Mevalonate:NADP+ oxidoreductase (CoA acylating) (EC 1.1.1.34), encoded by hmgA. KEGG R02082.
- 2 H(+) + 2 NADH(2-) + (3S)-3-hydroxy-3-methylglutaryl-CoA(5-) <=> CoA + (R)-mevalonate + 2 NAD(+) in the intracellular. (R)-Mevalonate:NAD+ oxidoreductase (CoA-acetylating) (EC 1.1.1.88), encoded by hmgA. KEGG R02081.
- Dimethylallyl diphosphate <=> Isopentenyl diphosphate in the intracellular. Isopentenyl-diphosphate delta3-delta2-isomerase (EC 5.3.3.2), encoded by NATOC_RS03745 or fni. KEGG R01123.
- H(+) + CO(2) + ADP + Isopentenyl diphosphate + phosphate <=> ATP + (R)-Mevalonate-5-diphosphate in the intracellular. ATP:(R)-5-diphosphomevalonate carboxy-lyase (adding ATP; isopentenyl-diphosphate-forming) (EC 4.1.1.33), encoded by mvaD. KEGG R01121.
- Dimethylallyl diphosphate + Isopentenyl diphosphate <=> Geranyl diphosphate + diphosphate(3-) in the intracellular. GPPSYN-RXN (EC 2.5.1.1, 2.5.1.10, 2.5.1.29), encoded by NATOC_RS04895 or idsA3 or NATOC_RS11835. KEGG R01658.
- Geranyl diphosphate + Isopentenyl diphosphate <=> diphosphate(3-) + Farnesyl diphosphate in the intracellular. Geranyl-diphosphate:isopentenyl-diphosphate geranyltrans-transferase (EC 2.5.1.1, 2.5.1.10, 2.5.1.29), encoded by NATOC_RS04895 or idsA3 or NATOC_RS11835. KEGG R02003.
- Farnesyl diphosphate + 8 Isopentenyl diphosphate <=> 8 diphosphate(3-) + Undecaprenyl diphosphate in the intracellular. (2E,6E)-farnesyl-diphosphate:isopentenyl-diphosphate cistransferase (adding 8 isopentenyl units) (EC 2.5.1.31), encoded by NATOC_RS09770. KEGG R06447.
- Farnesyl diphosphate + Isopentenyl diphosphate <=> diphosphate(3-) + Geranylgeranyl diphosphate in the intracellular. trans,trans-Farnesyl-diphosphate:isopentenyl-diphosphate farnesyltranstransferase (EC 2.5.1.29), encoded by NATOC_RS04895 or idsA3 or NATOC_RS11835. KEGG R02061.
- H(+) + Geranylgeranyl diphosphate + 7 Isopentenyl diphosphate <=> 7 diphosphate(3-) + tritrans,heptacis-undecaprenyl diphosphate in the intracellular. geranylgeranyl-diphosphate:isopentenyl-diphosphate cistransferase (adding 7 isopentenyl units) (EC 2.5.1.89), encoded by uppS. KEGG R09730.

Genes: NATOC_RS02620, NATOC_RS03660, NATOC_RS07285, NATOC_RS09345, NATOC_RS13905, NATOC_RS15315, hmgB, mvk, hmgA, NATOC_RS03745, fni, mvaD, NATOC_RS04895, idsA3, NATOC_RS11835, NATOC_RS09770, uppS